One subsystem of Generated by homology with MetaCyc database (JunGeng/Microbiota-D3), a genome-scale metabolic model of Haemophilus parainfluenzae ATCC 33392: 3 reactions and 3 genes.

1. L-ornithine carbamoyltransferase;ornithine carbamoyltransferase, catabolic, EC 2.1.3.3
   carbamoyl phosphate + L-ornithine <=> L-citrulline + H+ + phosphate  (system)
   Genes: I6H57_RS08990

2. arginosuccinate synthetase;argininosuccinate synthase, EC 6.3.4.5
   ATP + L-aspartate + L-citrulline => AMP + L-arginino-succinate + diphosphate + H+  (system)
   Genes: argG

3. argininosuccinate lyase;argininosuccinase, EC 4.3.2.1
   L-arginino-succinate <=> L-arginine + fumarate  (system)
   Genes: argH

Genes: argG, argH, I6H57_RS08990

Subsystem: L-arginine biosynthesis IV (archaebacteria)